One subsystem of E. coli iJR904 (bioasp/meneco-pp), a genome-scale metabolic model of an organism or community that the file does not name: 4 reactions.
The model file names no subsystems; reactions are grouped by the subsystem or pathway that their identifiers have in BiGG, VMH, KEGG or MetaCyc, so a group may be only a fragment of its pathway.

reaction | equation | compartment | EC | gene rule | PMID
Acetate kinase | Acetate + ATP C10H12N5O13P3 <=> ADP C10H12N5O10P2 + Acetyl phosphate | cytosol | 2.7.2.1, 2.7.2.15 | - | -
Acetaldehyde dehydrogenase | Acetyl-CoA + 2 H+ + 2 NADH <=> 2 NAD+ + Ethanol + CoA | cytosol | - | - | -
Formate-hydrogen lyase | Formate + H+ => CO2 + Hydrogen | cytosol | - | - | -
D-lactate dehydrogenase | lac-D + NAD+ <=> Pyruvate + H+ + NADH | cytosol | 1.1.1.28 | - | -

Subsystem: Pyruvate metabolism